KBase model GCF_000784965.1: Transport, Inner Membrane
Organism: Pantoea sp. PSNIH2
65 reactions and 119 genes.
The model file names no subsystems; reactions are grouped by the subsystem or pathway that their identifiers have in BiGG, VMH, KEGG or MetaCyc, so a group may be only a fragment of its pathway.

1. D-galactose transport via ABC system (rxn05162_c0)
   H2O [cytosol] + ATP [cytosol] + Galactose [extracellular space] -> ADP [cytosol] + Phosphate [cytosol] + H+ [cytosol] + Galactose [cytosol]
   Genes: PSNIH2_RS04760 and PSNIH2_RS04765 and PSNIH2_RS04755

2. D-galactose transport in via proton symport (rxn05566_c0)
   H+ [extracellular space] + Galactose [extracellular space] <-> H+ [cytosol] + Galactose [cytosol]
   Genes: PSNIH2_RS01715

3. D-xylose transport via ABC system (rxn05167_c0)
   H2O [cytosol] + ATP [cytosol] + Xylose [extracellular space] -> ADP [cytosol] + Phosphate [cytosol] + H+ [cytosol] + Xylose [cytosol]
   Genes: PSNIH2_RS17815 and PSNIH2_RS17820 and PSNIH2_RS17810

4. D-xylose transport in via proton symport (rxn05671_c0)
   H+ [extracellular space] + Xylose [extracellular space] <-> H+ [cytosol] + Xylose [cytosol]
   Genes: PSNIH2_RS01715 or (PSNIH2_RS15430 and PSNIH2_RS13130)

5. Cob(1)alamin transport via ABC system (rxn10147_c0), EC 3.6.3.33
   H2O [cytosol] + ATP [cytosol] + Cbl [extracellular space] -> ADP [cytosol] + Phosphate [cytosol] + H+ [cytosol] + Cbl [cytosol]
   Genes: PSNIH2_RS16750 and PSNIH2_RS08860 and PSNIH2_RS14070 and PSNIH2_RS08850

6. D-glucosamine transport via PEP:Pyr PTS (rxn05569_c0)
   Phosphoenolpyruvate [cytosol] + GLUM [extracellular space] <-> Pyruvate [cytosol] + D-Glucosamine phosphate [cytosol]
   Genes: PSNIH2_RS03715

7. D-fructose transport via PEP:Pyr PTS (rxn05560_c0)
   Phosphoenolpyruvate [cytosol] + D-Fructose [extracellular space] <-> Pyruvate [cytosol] + D-fructose-1-phosphate [cytosol]
   Genes: PSNIH2_RS04670 and PSNIH2_RS04660 and PSNIH2_RS03715

8. mannitol transport via PEP:Pyr PTS (rxn05617_c0)
   Phosphoenolpyruvate [cytosol] + D-Mannitol [extracellular space] <-> Pyruvate [cytosol] + D-mannitol-1-phosphate [cytosol]
   Genes: PSNIH2_RS17905 and PSNIH2_RS03715

9. maltose transport via PEP:Pyr PTS (rxn05607_c0)
   Phosphoenolpyruvate [cytosol] + Maltose [extracellular space] <-> Pyruvate [cytosol] + maltose-6-phosphate [cytosol]
   Genes: (PSNIH2_RS19620 and PSNIH2_RS00055) or (PSNIH2_RS07665 and PSNIH2_RS03715)

10. sucrose transport via PEP:Pyr PTS (rxn05655_c0)
   Phosphoenolpyruvate [cytosol] + Sucrose [extracellular space] <-> Pyruvate [cytosol] + 6-Phosphosucrose [cytosol]
   Genes: PSNIH2_RS00050 and PSNIH2_RS03715

11. Galactitol transport via PEP:Pyr PTS (rxn05567_c0)
   Phosphoenolpyruvate [cytosol] + Dulcose [extracellular space] <-> Pyruvate [cytosol] + Galactitol 1-phosphate [cytosol]
   Genes: PSNIH2_RS03715

12. N-Acetyl-D-glucosamine transport via PEP:Pyr PTS (rxn05485_c0)
   Phosphoenolpyruvate [cytosol] + N-Acetyl-D-glucosamine [extracellular space] <-> Pyruvate [cytosol] + N-Acetyl-D-glucosamine 6-phosphate [cytosol]
   Genes: PSNIH2_RS03715 and PSNIH2_RS12145

13. arbutin transport via PEP:Pyr PTS (rxn05501_c0)
   Phosphoenolpyruvate [cytosol] + Ursin [extracellular space] <-> Pyruvate [cytosol] + Arbutin-6P [cytosol]
   Genes: PSNIH2_RS03890 and PSNIH2_RS13225 and PSNIH2_RS03715

14. D-sorbitol transport via PEP:Pyr PTS (rxn10184_c0)
   Phosphoenolpyruvate [cytosol] + Sorbitol [extracellular space] <-> Pyruvate [cytosol] + Sorbitol 6-phosphate [cytosol]
   Genes: PSNIH2_RS09815 and PSNIH2_RS09805 and PSNIH2_RS03715 and PSNIH2_RS09810

15. D-mannose transport via PEP:Pyr PTS (rxn05610_c0)
   Phosphoenolpyruvate [cytosol] + D-Mannose [extracellular space] <-> Pyruvate [cytosol] + D-mannose-6-phosphate [cytosol]
   Genes: (PSNIH2_RS15260 and PSNIH2_RS07120) or (PSNIH2_RS03715 and PSNIH2_RS07125 and PSNIH2_RS15275 and PSNIH2_RS15265 and PSNIH2_RS15270 and PSNIH2_RS07130)

16. D-glucose transport via PEP:Pyr PTS (rxn05226_c0)
   D-Glucose [extracellular space] + Phosphoenolpyruvate [cytosol] <-> Pyruvate [cytosol] + D-glucose-6-phosphate [cytosol]
   Genes: (PSNIH2_RS10230 and PSNIH2_RS03710) or (PSNIH2_RS03715 and PSNIH2_RS10230 and PSNIH2_RS03710) or PSNIH2_RS07665

17. trehalose transport via PEP:Pyr PTS (rxn02005_c0)
   Phosphoenolpyruvate [cytosol] + TRHL [extracellular space] <-> Pyruvate [cytosol] + Trehalose 6-phosphate [cytosol]
   Genes: PSNIH2_RS03715 and PSNIH2_RS18185

18. ATP phosphohydrolase (glycerol-3-phosphate-importing) (rxn05158_c0), EC 3.6.3.20, 7.6.2.j
   H2O [cytosol] + ATP [cytosol] + Glycerol-3-phosphate [extracellular space] -> ADP [cytosol] + Phosphate [cytosol] + H+ [cytosol] + Glycerol-3-phosphate [cytosol]
   Genes: PSNIH2_RS18680 or PSNIH2_RS18665 or PSNIH2_RS18675 or PSNIH2_RS18670

19. Succintate transport via proton symport (3 H) (rxn10157_c0)
   Succinate [extracellular space] + 3 H+ [extracellular space] <-> Succinate [cytosol] + 3 H+ [cytosol]
   Genes: PSNIH2_RS00360

20. succinate transport via proton symport (2 H) (rxn10154_c0)
   Succinate [extracellular space] + 2 H+ [extracellular space] <-> Succinate [cytosol] + 2 H+ [cytosol]
   Genes: PSNIH2_RS18025

21. nonpolar-amino-acid-transporting ATPase (rxn05161_c0), EC 3.6.3.22
   H2O [cytosol] + ATP [cytosol] + L-Leucine [extracellular space] -> ADP [cytosol] + Phosphate [cytosol] + H+ [cytosol] + L-Leucine [cytosol]
   Genes: PSNIH2_RS18660 or PSNIH2_RS18650 or PSNIH2_RS18655 or PSNIH2_RS18645 or PSNIH2_RS18640

22. L-arabinose transport via proton symport (rxn05500_c0)
   H+ [extracellular space] + L-Arabinose [extracellular space] <-> H+ [cytosol] + L-Arabinose [cytosol]
   Genes: PSNIH2_RS01715

23. D-gluconate transport via proton symport, reversible (rxn05571_c0)
   H+ [extracellular space] + GLCN [extracellular space] <-> H+ [cytosol] + GLCN [cytosol]
   Genes: PSNIH2_RS12355

24. nonpolar-amino-acid-transporting ATPase (rxn05219_c0), EC 3.6.3.22
   H2O [cytosol] + ATP [cytosol] + L-Methionine [extracellular space] -> ADP [cytosol] + Phosphate [cytosol] + L-Methionine [cytosol] + H+ [cytosol]
   Genes: PSNIH2_RS13890 and PSNIH2_RS09725 and PSNIH2_RS13885 and PSNIH2_RS09715 and PSNIH2_RS08345

25. ATP phosphohydrolase (polar-amino-acid-importing) (rxn05164_c0), EC 3.6.3.21
   H2O [cytosol] + ATP [cytosol] + L-Histidine [extracellular space] -> ADP [cytosol] + Phosphate [cytosol] + H+ [cytosol] + L-Histidine [cytosol]
   Genes: (PSNIH2_RS04175 and PSNIH2_RS15210) or PSNIH2_RS04180 or PSNIH2_RS04190 or PSNIH2_RS04185

26. ethanesulfonate transport via ABC system (rxn05552_c0)
   H2O [cytosol] + ATP [cytosol] + ethanesulfonate [extracellular space] -> ADP [cytosol] + Phosphate [cytosol] + H+ [cytosol] + ethanesulfonate [cytosol]
   Genes: PSNIH2_RS10920 and PSNIH2_RS10905 and PSNIH2_RS10915

27. ATP phosphohydrolase (taurine-importing) (rxn05172_c0), EC 3.6.3.36, 3.A.1.17.-
   H2O [cytosol] + ATP [cytosol] + Taurine [extracellular space] -> ADP [cytosol] + Phosphate [cytosol] + H+ [cytosol] + Taurine [cytosol]
   Genes: (PSNIH2_RS10920 and PSNIH2_RS10905 and PSNIH2_RS10915) or PSNIH2_RS19040 or PSNIH2_RS19035 or PSNIH2_RS19045

28. 2-dehydro-3-deoxy-D-gluconate transport via proton symport, reversible (rxn05681_c0)
   H+ [extracellular space] + 2-keto-3-deoxygluconate [extracellular space] <-> H+ [cytosol] + 2-keto-3-deoxygluconate [cytosol]
   Genes: PSNIH2_RS07630

29. spermidine transport via ABC system (rxn05175_c0), EC 3.6.3.31
   H2O [cytosol] + ATP [cytosol] + Spermidine [extracellular space] -> ADP [cytosol] + Phosphate [cytosol] + H+ [cytosol] + Spermidine [cytosol]
   Genes: PSNIH2_RS10110 and PSNIH2_RS10105 and PSNIH2_RS11215 and PSNIH2_RS10115 and PSNIH2_RS11220 and PSNIH2_RS11225 and PSNIH2_RS10120

30. Pantothenate sodium symporter (rxn10180_c0)
   PAN [extracellular space] + Na+ [extracellular space] <-> PAN [cytosol] + Na+ [cytosol]
   Genes: PSNIH2_RS16210

31. D-methionine transport via ABC system (rxn05183_c0), EC 7.4.2.j
   H2O [cytosol] + ATP [cytosol] + D-Methionine [extracellular space] -> ADP [cytosol] + Phosphate [cytosol] + H+ [cytosol] + D-Methionine [cytosol]
   Genes: PSNIH2_RS13890 and PSNIH2_RS09725 and PSNIH2_RS13885 and PSNIH2_RS09715 and PSNIH2_RS08345

32. L-asparate transport via proton symport (3 H) (rxn10155_c0)
   L-Aspartate [extracellular space] + 3 H+ [extracellular space] <-> L-Aspartate [cytosol] + 3 H+ [cytosol]
   Genes: PSNIH2_RS00360

33. Aspartate transport via proton symport (2 H) (rxn10151_c0)
   L-Aspartate [extracellular space] + 2 H+ [extracellular space] <-> L-Aspartate [cytosol] + 2 H+ [cytosol]
   Genes: PSNIH2_RS18025

34. ATP phosphohydrolase (polar-amino-acid-importing) (rxn05151_c0), EC 3.6.3.21
   H2O [cytosol] + ATP [cytosol] + L-Lysine [extracellular space] -> ADP [cytosol] + Phosphate [cytosol] + L-Lysine [cytosol] + H+ [cytosol]
   Genes: PSNIH2_RS07995

35. putrescine transport via ABC system (rxn05163_c0), EC 3.6.3.31
   H2O [cytosol] + ATP [cytosol] + Putrescine [extracellular space] -> ADP [cytosol] + Phosphate [cytosol] + H+ [cytosol] + Putrescine [cytosol]
   Genes: PSNIH2_RS10110 and PSNIH2_RS10105 and PSNIH2_RS11215 and PSNIH2_RS10115 and PSNIH2_RS11220 and PSNIH2_RS11225 and PSNIH2_RS10120

36. D-glucuronate transport via proton symport, reversible (rxn05574_c0), EC 2.A.1.14.-
   H+ [extracellular space] + Glucuronate [extracellular space] <-> H+ [cytosol] + Glucuronate [cytosol]
   Genes: PSNIH2_RS00845 and PSNIH2_RS03285

37. 3-phenylpropionate transport via proton symport, reversible (rxn10133_c0)
   H+ [extracellular space] + Phenylpropanoate [extracellular space] <-> H+ [cytosol] + Phenylpropanoate [cytosol]
   Genes: PSNIH2_RS03120

38. L-arabinose transport via ABC system (rxn05173_c0)
   H2O [cytosol] + ATP [cytosol] + L-Arabinose [extracellular space] -> ADP [cytosol] + Phosphate [cytosol] + H+ [cytosol] + L-Arabinose [cytosol]
   Genes: PSNIH2_RS08515 or PSNIH2_RS08510 or PSNIH2_RS08505

39. ATP phosphohydrolase (disaccharide-importing) (rxn05608_c0), EC 3.6.3.18
   H2O [cytosol] + ATP [cytosol] + Amylotriose [extracellular space] -> ADP [cytosol] + Phosphate [cytosol] + H+ [cytosol] + Amylotriose [cytosol]
   Genes: (PSNIH2_RS19620 and PSNIH2_RS00055) or (PSNIH2_RS19610 and PSNIH2_RS19600 and PSNIH2_RS19605 and PSNIH2_RS19615)

40. D-galacturonate transport via proton symport, reversible (rxn05673_c0), EC 2.A.1.14.-
   H+ [extracellular space] + D-Galacturonate [extracellular space] <-> H+ [cytosol] + D-Galacturonate [cytosol]
   Genes: PSNIH2_RS03285 and PSNIH2_RS00845

41. Fumarate transport via proton symport (2 H) (rxn10152_c0)
   2 H+ [extracellular space] + Fumarate [extracellular space] <-> 2 H+ [cytosol] + Fumarate [cytosol]
   Genes: PSNIH2_RS18025

42. ATP phosphohydrolase (polar-amino-acid-importing) (rxn05152_c0), EC 3.6.3.21
   H2O [cytosol] + ATP [cytosol] + L-Aspartate [extracellular space] -> ADP [cytosol] + Phosphate [cytosol] + L-Aspartate [cytosol] + H+ [cytosol]
   Genes: PSNIH2_RS16245 and PSNIH2_RS12240 and PSNIH2_RS16240 and PSNIH2_RS12250 and PSNIH2_RS16250 and PSNIH2_RS12245 and PSNIH2_RS12235

43. Maltose-ABC transport (rxn05170_c0), EC 3.6.3.18, 3.6.3.19, 3.A.1.1.-
   H2O [cytosol] + ATP [cytosol] + Maltose [extracellular space] -> ADP [cytosol] + Phosphate [cytosol] + H+ [cytosol] + Maltose [cytosol]
   Genes: (PSNIH2_RS19620 and PSNIH2_RS00055) or PSNIH2_RS19615 or (PSNIH2_RS19605 and PSNIH2_RS19610 and PSNIH2_RS19600)

44. ATP phosphohydrolase (polar-amino-acid-importing) (rxn05146_c0), EC 3.6.3.21
   H2O [cytosol] + ATP [cytosol] + L-Glutamate [extracellular space] -> ADP [cytosol] + Phosphate [cytosol] + L-Glutamate [cytosol] + H+ [cytosol]
   Genes: PSNIH2_RS12240 and PSNIH2_RS16245 and PSNIH2_RS16240 and PSNIH2_RS12250 and PSNIH2_RS16250 and PSNIH2_RS12245 and PSNIH2_RS12235

45. Isethionate transport via ABC system (rxn05594_c0)
   H2O [cytosol] + ATP [cytosol] + Isethionate [extracellular space] -> ADP [cytosol] + Phosphate [cytosol] + H+ [cytosol] + Isethionate [cytosol]
   Genes: PSNIH2_RS10905 and PSNIH2_RS10920 and PSNIH2_RS10915

46. butanesulfonate transport via ABC system (rxn05512_c0)
   H2O [cytosol] + ATP [cytosol] + butanesulfonate [extracellular space] -> ADP [cytosol] + Phosphate [cytosol] + H+ [cytosol] + butanesulfonate [cytosol]
   Genes: PSNIH2_RS10920 and PSNIH2_RS10905 and PSNIH2_RS10915

47. Glycine betaine transport via ABC system (rxn05181_c0), EC 3.A.1.12.-
   H2O [cytosol] + ATP [cytosol] + BET [extracellular space] -> ADP [cytosol] + Phosphate [cytosol] + H+ [cytosol] + BET [cytosol]
   Genes: (PSNIH2_RS02770 and PSNIH2_RS08445) or PSNIH2_RS02760

48. D-galactarte transport via proton symport, reversible (rxn05565_c0), EC 2.A.3.1.-
   H+ [extracellular space] + D-Mucic acid [extracellular space] <-> H+ [cytosol] + D-Mucic acid [cytosol]
   Genes: PSNIH2_RS02315

49. Malate transport via proton symport (2 H) (rxn10153_c0)
   2 H+ [extracellular space] + L-Malate [extracellular space] <-> 2 H+ [cytosol] + L-Malate [cytosol]
   Genes: PSNIH2_RS18025

50. formate transport in via proton symport (rxn05559_c0)
   Formate [extracellular space] + H+ [extracellular space] <-> Formate [cytosol] + H+ [cytosol]
   Genes: PSNIH2_RS11050 and PSNIH2_RS03795

51. nonpolar-amino-acid-transporting ATPase (rxn05165_c0), EC 3.6.3.22
   H2O [cytosol] + ATP [cytosol] + L-Proline [extracellular space] -> ADP [cytosol] + Phosphate [cytosol] + H+ [cytosol] + L-Proline [cytosol]
   Genes: (PSNIH2_RS02770 and PSNIH2_RS08445) or PSNIH2_RS02760

52. manganese transport in via proton symport (rxn05618_c0), EC 2.A.55.-.-
   Mn2+ [extracellular space] + H+ [extracellular space] -> Mn2+ [cytosol] + H+ [cytosol]
   Genes: PSNIH2_RS03815

53. ATP phosphohydrolase (polar-amino-acid-importing) (rxn05154_c0), EC 3.6.3.21, 3.A.1.3.-
   H2O [cytosol] + ATP [cytosol] + L-Arginine [extracellular space] -> ADP [cytosol] + Phosphate [cytosol] + L-Arginine [cytosol] + H+ [cytosol]
   Genes: PSNIH2_RS11190 or PSNIH2_RS11200 or PSNIH2_RS11180 or PSNIH2_RS11195

54. arginine/ornithine antiporter (rxn10131_c0)
   L-Arginine [extracellular space] + Ornithine [cytosol] <-> L-Arginine [cytosol] + Ornithine [extracellular space]
   Genes: PSNIH2_RS13000 and PSNIH2_RS07925

55. ornithine transport via ABC system (rxn05156_c0), EC 3.6.3.21
   H2O [cytosol] + ATP [cytosol] + Ornithine [extracellular space] -> ADP [cytosol] + Phosphate [cytosol] + Ornithine [cytosol] + H+ [cytosol]
   Genes: PSNIH2_RS07995

56. monosaccharide-transporting ATPase (rxn05160_c0), EC 3.6.3.17
   H2O [cytosol] + ATP [cytosol] + D-Ribose [extracellular space] -> ADP [cytosol] + Phosphate [cytosol] + H+ [cytosol] + D-Ribose [cytosol]
   Genes: PSNIH2_RS17340 and PSNIH2_RS04860 and PSNIH2_RS17345 and PSNIH2_RS17350 and PSNIH2_RS17335 and PSNIH2_RS04855 and PSNIH2_RS13625 and PSNIH2_RS13630

57. sulfoacetate transport via ABC system (rxn05656_c0)
   H2O [cytosol] + ATP [cytosol] + Sulfoacetate [extracellular space] -> ADP [cytosol] + Phosphate [cytosol] + H+ [cytosol] + Sulfoacetate [cytosol]
   Genes: PSNIH2_RS10905 and PSNIH2_RS10920 and PSNIH2_RS10915

58. maltohexaose transport via ABC system (rxn10174_c0)
   H2O [cytosol] + ATP [cytosol] + Maltohexaose [extracellular space] -> ADP [cytosol] + Phosphate [cytosol] + H+ [cytosol] + Maltohexaose [cytosol]
   Genes: (PSNIH2_RS19620 and PSNIH2_RS00055) or PSNIH2_RS19605 or PSNIH2_RS19600 or PSNIH2_RS19615 or PSNIH2_RS19610

59. nonpolar-amino-acid-transporting ATPase (rxn05179_c0), EC 3.6.3.22
   H2O [cytosol] + ATP [cytosol] + L-Isoleucine [extracellular space] -> ADP [cytosol] + Phosphate [cytosol] + H+ [cytosol] + L-Isoleucine [cytosol]
   Genes: PSNIH2_RS18660 or PSNIH2_RS18650 or PSNIH2_RS18655 or PSNIH2_RS18645

60. methanesulfonate transport via ABC system (rxn05621_c0)
   H2O [cytosol] + ATP [cytosol] + methanesulfonate [extracellular space] -> ADP [cytosol] + Phosphate [cytosol] + H+ [cytosol] + methanesulfonate [cytosol]
   Genes: PSNIH2_RS10905 and PSNIH2_RS10920 and PSNIH2_RS10915

61. ATP phosphohydrolase (polar-amino-acid-importing) (rxn05155_c0), EC 3.6.3.21, 7.4.2.1
   H2O [cytosol] + ATP [cytosol] + L-Glutamine [extracellular space] -> ADP [cytosol] + Phosphate [cytosol] + L-Glutamine [cytosol] + H+ [cytosol]
   Genes: PSNIH2_RS11420

62. nonpolar-amino-acid-transporting ATPase (rxn05168_c0), EC 3.6.3.22
   H2O [cytosol] + ATP [cytosol] + L-Valine [extracellular space] -> ADP [cytosol] + Phosphate [cytosol] + H+ [cytosol] + L-Valine [cytosol]
   Genes: PSNIH2_RS18660 or PSNIH2_RS18650 or PSNIH2_RS18655 or PSNIH2_RS18645

63. Lactose transport via proton symport (rxn10169_c0)
   H+ [extracellular space] + LACT [extracellular space] <-> H+ [cytosol] + LACT [cytosol]
   Genes: PSNIH2_RS10015

64. L-rhamnose transport via proton symport (rxn05646_c0)
   H+ [extracellular space] + L-Rhamnose [extracellular space] <-> H+ [cytosol] + L-Rhamnose [cytosol]
   Genes: PSNIH2_RS08035

65. thiamine transport via ABC system (rxn05177_c0), EC 7.6.2.p
   H2O [cytosol] + ATP [cytosol] + Thiamin [extracellular space] -> ADP [cytosol] + Phosphate [cytosol] + H+ [cytosol] + Thiamin [cytosol]
   Genes: PSNIH2_RS14550 and PSNIH2_RS14540 and PSNIH2_RS14545